# De Novo Triacylglycerol Biosynthesis TG(15:0/20:2(11Z,14Z)/20:3(8Z,11Z,14Z)) (SMP0065004, PW066014)

Organism: Mus musculus
Category: Metabolic

## Summary
A triglyceride (TG, triacylglycerol, TAG, or triacylglyceride) is an ester derived from glycerol and three fatty acids. Triglycerides are the main constituents of body fat in humans and other animals, as well as vegetable fat. They are also present in the blood to enable the bidirectional transference of adipose fat and blood glucose from the liver, and are a major component of human skin oils (Wikipedia). De novo biosynthesis of triglycerides is also known as the phosphatidic acid pathway, and it is mainly associated with the liver and adipose tissue. All membrane-localized enzymes are coloured dark green in the image. First, dihydroxyacetone phosphate (or glycerone phosphate) from glycolysis is used by the cytosolic enzyme glycerol-3-phosphate dehydrogenase [NAD(+)] to synthesize sn-glycerol 3-phosphate. Second, the mitochondrial outer membrane enzyme glycerol-3-phosphate acyltransferase esterifies an acyl-group to the sn-1 position of sn-glycerol 3-phosphate to form 1-acyl-sn-glycerol 3-phosphate (lysophosphatidic acid or LPA). The next three steps are localized to the endoplasmic reticulum membrane. The enzyme 1-acyl-sn-glycerol-3-phosphate acyltransferase converts LPA into phosphatidic acid (1,2-diacyl-sn-glycerol 3-phosphate) by esterifying an acyl-group to the sn-2 position of the glycerol backbone. Next, magnesium-dependent phosphatidate phosphatase catalyzes the conversion of phosphatidic acid into diacylglycerol. Last, the enzyme diacylglycerol O-acyltransferase synthesizes triacylglycerol from diacylglycerol and a fatty acyl-CoA.

## Proteins
Diacylglycerol O-acyltransferase 1 (Dgat1, Q9Z2A7); Glycerol-3-phosphate acyltransferase 1, mitochondrial (Gpam, Q61586); Phosphatidate phosphatase LPIN1 (Lpin1, Q91ZP3); 1-acyl-sn-glycerol-3-phosphate acyltransferase beta (Agpat2, Q8K3K7); Glycerol-3-phosphate dehydrogenase [NAD(+)], cytoplasmic (Gpd1, P13707)

## Metabolites
Coenzyme A; DG(15:0/20:2(11Z,14Z)/0:0); Dihomo-gamma-Linolenoyl-CoA; Dihydroxyacetone phosphate; Eicosadienoyl-CoA; Glycerol 3-phosphate; Hydrogen Ion; LPA(15:0/0:0); NAD; NADH; PA(15:0/20:2(11Z,14Z)); Pentadecanoyl-CoA; Phosphate; TG(15:0/20:2(11Z,14Z)/20:3(8Z,11Z,14Z)); Water

## Steps
1. NADH + Dihydroxyacetone phosphate + Hydrogen Ion => NAD + Glycerol 3-phosphate; catalyst: Glycerol-3-phosphate dehydrogenase [NAD(+)], cytoplasmic (Gpd1)
2. Pentadecanoyl-CoA + Glycerol 3-phosphate => Coenzyme A + LPA(15:0/0:0); catalyst: Glycerol-3-phosphate acyltransferase 1, mitochondrial (Gpam)
3. Transport: LPA(15:0/0:0) [Mitochondrial Outer Membrane] => LPA(15:0/0:0) [Endoplasmic Reticulum Membrane]
4. LPA(15:0/0:0) + Eicosadienoyl-CoA => Coenzyme A + PA(15:0/20:2(11Z,14Z)); catalyst: 1-acyl-sn-glycerol-3-phosphate acyltransferase beta (Agpat2)
5. Water + PA(15:0/20:2(11Z,14Z)) => DG(15:0/20:2(11Z,14Z)/0:0) + Phosphate; catalyst: Phosphatidate phosphatase LPIN1 (Lpin1)
6. DG(15:0/20:2(11Z,14Z)/0:0) + Dihomo-gamma-Linolenoyl-CoA => Coenzyme A + TG(15:0/20:2(11Z,14Z)/20:3(8Z,11Z,14Z)); catalyst: Diacylglycerol O-acyltransferase 1 (Dgat1)

## Linked pathways
Glycolysis via Dihydroxyacetone phosphate